One subsystem of Photorhabdus luminescens subsp. laumondii TTO1 SEED model (ModelSEED/ProjectNotebooks), a genome-scale metabolic model of Photorhabdus laumondii subsp. laumondii TTO1: 3 reactions and 3 genes.

1. alpha-D-Glucose 1-epimerase, EC 5.1.3.3
   D-Glucose <-> beta-D-Glucose  (cytosol)
   Genes: peg.549

2. ATP:D-galactose 1-phosphotransferase, EC 2.7.1.6
   ATP + Galactose <-> ADP + D-Galactose 1-phosphate  (cytosol)
   Genes: peg.548

3. UTP:alpha-D-hexose-1-phosphate uridylyltransferase, EC 2.7.7.10
   UTP + D-Galactose 1-phosphate <-> PPi + UDP-galactose  (cytosol)
   Genes: peg.547

Genes: peg.547, peg.549, peg.548

Subsystem: Lactose and Galactose Uptake and Utilization